1323.0 (lanl/friendlyNets): Transport
Organism: Faecalicoccus pleomorphus
86 reactions and 115 genes.
The model file names no subsystems; reactions are grouped by the subsystem or pathway that their identifiers have in BiGG, VMH, KEGG or MetaCyc, so a group may be only a fragment of its pathway.

- L-methionine R-oxide [extracellular space] + H2O [cytosol] + ATP [cytosol] → L-methionine R-oxide [cytosol] + ADP [cytosol] + Phosphate [cytosol] + H+ [cytosol]. L-methionine R-oxide transport via ABC system, encoded by DYD58_RS02185 [WP_022788950.1] and WP_117446258.1.
- Pb [cytosol] + H2O [cytosol] + ATP [cytosol] → Pb [extracellular space] + ADP [cytosol] + Phosphate [cytosol] + H+ [cytosol]. Lead (Pb+2) ABC transporter, encoded by WP_117447270.1 or WP_117447081.1 or WP_117447078.1.
- Salicin [extracellular space] + Phosphoenolpyruvate [cytosol] ⇌ Salicin-6P [cytosol] + Pyruvate [cytosol]. salicin transport via PEP:Pyr PTS, encoded by WP_117446254.1.
- GLUM [extracellular space] + Phosphoenolpyruvate [cytosol] ⇌ D-Glucosamine phosphate [cytosol] + Pyruvate [cytosol]. D-glucosamine transport via PEP:Pyr PTS, encoded by WP_117446254.1.
- D-Fructose [extracellular space] + Phosphoenolpyruvate [cytosol] ⇌ D-fructose-1-phosphate [cytosol] + Pyruvate [cytosol]. D-fructose transport via PEP:Pyr PTS, encoded by (WP_117446254.1 and WP_117447199.1) or WP_117447199.1 or WP_117446455.1 or WP_117447199.1.
- D-Mannitol [extracellular space] + Phosphoenolpyruvate [cytosol] ⇌ D-mannitol-1-phosphate [cytosol] + Pyruvate [cytosol]. mannitol transport via PEP:Pyr PTS, encoded by WP_117445972.1 or WP_259295301.1 or WP_117445974.1 or WP_117446254.1 or WP_117446455.1 or WP_259295301.1 or WP_259295301.1 or WP_117445974.1.
- Maltose [extracellular space] + Phosphoenolpyruvate [cytosol] ⇌ maltose-6-phosphate [cytosol] + Pyruvate [cytosol]. maltose transport via PEP:Pyr PTS, encoded by WP_117446076.1 or WP_117446254.1 or WP_117446076.1.
- Sucrose [extracellular space] + Phosphoenolpyruvate [cytosol] ⇌ 6-Phosphosucrose [cytosol] + Pyruvate [cytosol]. sucrose transport via PEP:Pyr PTS, encoded by WP_117446254.1.
- Dulcose [extracellular space] + Phosphoenolpyruvate [cytosol] ⇌ Galactitol 1-phosphate [cytosol] + Pyruvate [cytosol]. Galactitol transport via PEP:Pyr PTS, encoded by (WP_117445358.1 and WP_117446254.1) or WP_117445359.1 or WP_117447259.1 or WP_117445357.1.
- N-Acetyl-D-glucosamine [extracellular space] + Phosphoenolpyruvate [cytosol] ⇌ Pyruvate [cytosol] + N-Acetyl-D-glucosamine 6-phosphate [cytosol]. N-Acetyl-D-glucosamine transport via PEP:Pyr PTS, encoded by WP_117446254.1.
- Ursin [extracellular space] + Phosphoenolpyruvate [cytosol] ⇌ Arbutin-6P [cytosol] + Pyruvate [cytosol]. arbutin transport via PEP:Pyr PTS, encoded by WP_117446254.1.
- Phosphoenolpyruvate [cytosol] + D-Fructose [extracellular space] ⇌ Pyruvate [cytosol] + D-fructose-6-phosphate [cytosol]. Fructose transport via PEP:Pyr PTS (f6p generating) (periplasm), encoded by WP_117447220.1 or WP_117447221.1 or DYD58_RS01370 [WP_022789813.1].
- Sorbitol [extracellular space] + Phosphoenolpyruvate [cytosol] ⇌ Sorbitol 6-phosphate [cytosol] + Pyruvate [cytosol]. D-sorbitol transport via PEP:Pyr PTS (periplasm), encoded by WP_117446254.1.
- D-Mannose [extracellular space] + Phosphoenolpyruvate [cytosol] ⇌ D-mannose-6-phosphate [cytosol] + Pyruvate [cytosol]. D-mannose transport via PEP:Pyr PTS, encoded by WP_117447220.1 or WP_117447221.1 or WP_117445437.1 or WP_117445714.1 or WP_259295341.1 or WP_117446387.1 or WP_117445520.1 or WP_117445961.1 or WP_259295361.1 or WP_117446536.1 or DYD58_RS03050 [WP_022789118.1] or WP_117446537.1 or WP_117445435.1 or WP_117445964.1 or WP_117445963.1 or WP_117445403.1 or WP_117445715.1 or WP_117446613.1 or WP_117446535.1 or WP_117447086.1 or WP_117446550.1 or DYD58_RS00760 [WP_027969115.1] or WP_117447085.1 or WP_117445404.1 or WP_117446388.1 or WP_117445404.1 or WP_220412044.1 or (WP_117446254.1 and (WP_117445963.1 or WP_117446534.1)) or DYD58_RS01370 [WP_022789813.1].
- D-Glucose [extracellular space] + Phosphoenolpyruvate [cytosol] ⇌ Pyruvate [cytosol] + D-glucose-6-phosphate [cytosol]. D-glucose transport via PEP:Pyr PTS, encoded by DYD58_RS04330 [WP_022789300.1] or WP_117446521.1 or WP_117445354.1 or WP_117446487.1 or WP_117447222.1 or WP_117446254.1 or WP_117446076.1 or WP_117446076.1.
- TRHL [extracellular space] + Phosphoenolpyruvate [cytosol] ⇌ Trehalose 6-phosphate [cytosol] + Pyruvate [cytosol]. trehalose transport via PEP:Pyr PTS, encoded by WP_117446254.1.
- CELB [extracellular space] + Phosphoenolpyruvate [cytosol] ⇌ Pyruvate [cytosol] + cellobiose 6-phoshate [cytosol]. cellobiose transport via PEP:Pyr PTS, encoded by WP_117445542.1 or WP_117445553.1 or WP_117445559.1 or WP_205139416.1 or WP_206198201.1 or WP_117447268.1 or WP_117445428.1 or WP_117445692.1 or WP_117445552.1 or WP_117445841.1 or WP_117447267.1 or WP_117445690.1 or WP_117445840.1 or WP_117447266.1 or WP_117445560.1 or WP_117445427.1 or WP_117445551.1.
- Cd2+ [cytosol] + H2O [cytosol] + ATP [cytosol] → Cd2+ [extracellular space] + ADP [cytosol] + Phosphate [cytosol] + H+ [cytosol]. Cadmium-translocating P-type ATPase (EC 3.6.3.3, 3.6.3.46, 3.A.3.-.-), encoded by WP_117447270.1 or WP_117447081.1 or WP_117447078.1.
- L-Glutamate [extracellular space] + Na+ [extracellular space] ⇌ Na+ [cytosol] + L-Glutamate [cytosol]. Na+/glutamate symport, encoded by WP_117445408.1 or WP_168965043.1.
- Ca2+ [cytosol] + H+ [extracellular space] ⇌ Ca2+ [extracellular space] + H+ [cytosol]. calcium transport in/out via proton antiporter (EC 2.A.19.-.-), encoded by WP_117446653.1.
- L-Leucine [extracellular space] + H2O [cytosol] + ATP [cytosol] → L-Leucine [cytosol] + ADP [cytosol] + Phosphate [cytosol] + H+ [cytosol]. nonpolar-amino-acid-transporting ATPase (EC 3.6.3.22), encoded by WP_117445670.1 or WP_117445671.1 or DYD58_RS09940 [WP_027969049.1] or WP_117445669.1 or WP_117445668.1.
- Ni2+ [extracellular space] + H2O [cytosol] + ATP [cytosol] → Ni2+ [cytosol] + ADP [cytosol] + Phosphate [cytosol] + H+ [cytosol]. nickel transport via ABC system (EC 3.6.3.24, 7.2.2.i), encoded by WP_117445192.1.
- hexanesulfonate [extracellular space] + H2O [cytosol] + ATP [cytosol] → hexanesulfonate [cytosol] + ADP [cytosol] + Phosphate [cytosol] + H+ [cytosol]. hexanesulfonate transport via ABC system, encoded by WP_181965657.1.
- K+ [extracellular space] + H+ [extracellular space] ⇌ K+ [cytosol] + H+ [cytosol]. potassium irreversible transport via proton symporter (EC 2.A.37.-.-), encoded by WP_117445444.1 or WP_181965557.1.
- Nicotinamide ribonucleotide [extracellular space] ⇌ Nicotinamide ribonucleotide [cytosol]. NMN permease (periplasm), encoded by WP_229035726.1.
- Phosphate [extracellular space] + H2O [cytosol] + ATP [cytosol] → ADP [cytosol] + 2 Phosphate [cytosol] + H+ [cytosol]. phosphate-transporting ATPase (EC 3.6.3.27, 3.A.1.7.-, 7.3.2.1), encoded by pstB [WP_027969148.1] or WP_117447279.1 or WP_117445259.1 or WP_117446910.1 or WP_117446197.1 or WP_117446198.1 or WP_117446199.1.
- L-Methionine [extracellular space] + H2O [cytosol] + ATP [cytosol] → L-Methionine [cytosol] + ADP [cytosol] + Phosphate [cytosol] + H+ [cytosol]. nonpolar-amino-acid-transporting ATPase (EC 3.6.3.22), encoded by (DYD58_RS02185 [WP_022788950.1] and WP_117446258.1) or WP_117446276.1.
- ethanesulfonate [extracellular space] + H2O [cytosol] + ATP [cytosol] → ethanesulfonate [cytosol] + ADP [cytosol] + Phosphate [cytosol] + H+ [cytosol]. ethanesulfonate transport via ABC system, encoded by WP_181965657.1.
- Taurine [extracellular space] + H2O [cytosol] + ATP [cytosol] → Taurine [cytosol] + ADP [cytosol] + Phosphate [cytosol] + H+ [cytosol]. ATP phosphohydrolase (taurine-importing) (EC 3.6.3.36, 3.A.1.17.-), encoded by WP_181965657.1.
- Spermidine [extracellular space] + H2O [cytosol] + ATP [cytosol] → Spermidine [cytosol] + ADP [cytosol] + Phosphate [cytosol] + H+ [cytosol]. spermidine transport via ABC system (EC 3.6.3.31), encoded by WP_117446852.1 or WP_117446188.1 or WP_117446819.1 or WP_117446820.1.
- D-Methionine [extracellular space] + H2O [cytosol] + ATP [cytosol] → D-Methionine [cytosol] + ADP [cytosol] + Phosphate [cytosol] + H+ [cytosol]. D-methionine transport via ABC system (EC 7.4.2.j), encoded by DYD58_RS02185 [WP_022788950.1] and WP_117446258.1.
- Gly-Cys [extracellular space] + H2O [cytosol] + ATP [cytosol] → ADP [cytosol] + Phosphate [cytosol] + H+ [cytosol] + Gly-Cys [cytosol]. Gly-Cys ABC transporters (EC 3.A.1.5.-), encoded by WP_117445194.1 or WP_117447252.1 or WP_117447253.1 or WP_117445195.1.
- Putrescine [extracellular space] + H2O [cytosol] + ATP [cytosol] → Putrescine [cytosol] + ADP [cytosol] + Phosphate [cytosol] + H+ [cytosol]. putrescine transport via ABC system (EC 3.6.3.31), encoded by WP_117446852.1 or WP_117446188.1 or WP_117446819.1 or WP_117446820.1.
- XAN [extracellular space] + H+ [extracellular space] ⇌ XAN [cytosol] + H+ [cytosol]. Xanthine ion-coupled transport (EC 2.A.40.-.-), encoded by WP_117446007.1.
- Riboflavin [extracellular space] + H+ [extracellular space] ⇌ H+ [cytosol] + Riboflavin [cytosol]. riboflavin transport in via proton symport, encoded by WP_117447210.1.
- Fe2+ [cytosol] ⇌ Fe2+ [extracellular space]. iron (II) transport via diffusion (extracellular to periplasm), encoded by WP_117445809.1 or WP_117445156.1.
- H2O [cytosol] + ATP [cytosol] + Maltose [extracellular space] → ADP [cytosol] + Phosphate [cytosol] + H+ [cytosol] + Maltose [cytosol]. Maltose-ABC transport (EC 3.6.3.18, 3.6.3.19, 3.A.1.1.-), encoded by WP_117446866.1 or WP_117446859.1 or WP_117446190.1 or WP_117446189.1 or WP_117446858.1 or WP_117446865.1.
- Isethionate [extracellular space] + H2O [cytosol] + ATP [cytosol] → Isethionate [cytosol] + ADP [cytosol] + Phosphate [cytosol] + H+ [cytosol]. Isethionate transport via ABC system, encoded by WP_181965657.1.
- butanesulfonate [extracellular space] + H2O [cytosol] + ATP [cytosol] → butanesulfonate [cytosol] + ADP [cytosol] + Phosphate [cytosol] + H+ [cytosol]. butanesulfonate transport via ABC system, encoded by WP_181965657.1.
- H+ [cytosol] + Na+ [extracellular space] ⇌ H+ [extracellular space] + Na+ [cytosol]. Proton sodium antiport, encoded by (WP_259295305.1 and (WP_220412080.1 or WP_117446036.1 or WP_117445170.1)) or WP_220412080.1 or WP_117446036.1 or WP_117445170.1 or WP_117446653.1.
- L-Methionine S-oxide [extracellular space] + H2O [cytosol] + ATP [cytosol] → ADP [cytosol] + Phosphate [cytosol] + H+ [cytosol] + L-Methionine S-oxide [cytosol]. L-methionine S-oxide transport via ABC system, encoded by DYD58_RS02185 [WP_022788950.1] and WP_117446258.1.
- Hg2+ [cytosol] + H2O [cytosol] + ATP [cytosol] → Hg2+ [extracellular space] + ADP [cytosol] + Phosphate [cytosol] + H+ [cytosol]. Mercury (Hg+2) ABC transporter (periplasm), encoded by WP_117447270.1 or WP_117447081.1 or WP_117447078.1.
- L-Cysteate [extracellular space] + H2O [cytosol] + ATP [cytosol] → L-Cysteate [cytosol] + ADP [cytosol] + Phosphate [cytosol] + H+ [cytosol]. cysteate transport via ABC system, encoded by WP_181965657.1.
- Phosphate [extracellular space] + 3 Na+ [extracellular space] ⇌ Phosphate [cytosol] + 3 Na+ [cytosol]. phosphate transport in/out via three Na+ symporter (EC 2.A.58.-.-), encoded by WP_117446466.1 or WP_117446344.1.
- MOPS [extracellular space] + H2O [cytosol] + ATP [cytosol] → MOPS [cytosol] + ADP [cytosol] + Phosphate [cytosol] + H+ [cytosol]. MOPS transport via ABC system, encoded by WP_181965657.1.
- Sulfoacetate [extracellular space] + H2O [cytosol] + ATP [cytosol] → Sulfoacetate [cytosol] + ADP [cytosol] + Phosphate [cytosol] + H+ [cytosol]. sulfoacetate transport via ABC system, encoded by WP_181965657.1.
- L-Isoleucine [extracellular space] + H2O [cytosol] + ATP [cytosol] → ADP [cytosol] + Phosphate [cytosol] + H+ [cytosol] + L-Isoleucine [cytosol]. nonpolar-amino-acid-transporting ATPase (EC 3.6.3.22), encoded by WP_117445670.1 or WP_117445671.1 or DYD58_RS09940 [WP_027969049.1] or WP_117445669.1 or WP_117445668.1.
- BIOT [extracellular space] + H2O [cytosol] + ATP [cytosol] → ADP [cytosol] + Phosphate [cytosol] + H+ [cytosol] + BIOT [cytosol]. Biotin ABC transporter, encoded by WP_117446942.1 or WP_117446955.1.
- methanesulfonate [extracellular space] + H2O [cytosol] + ATP [cytosol] → methanesulfonate [cytosol] + ADP [cytosol] + Phosphate [cytosol] + H+ [cytosol]. methanesulfonate transport via ABC system, encoded by WP_181965657.1.
- Uracil [extracellular space] + H+ [extracellular space] ⇌ H+ [cytosol] + Uracil [cytosol]. Uracil permease (EC 2.A.40.-.-), encoded by WP_117445913.1 or WP_117445913.1.
- L-Valine [extracellular space] + H2O [cytosol] + ATP [cytosol] → ADP [cytosol] + Phosphate [cytosol] + H+ [cytosol] + L-Valine [cytosol]. nonpolar-amino-acid-transporting ATPase (EC 3.6.3.22), encoded by WP_117445670.1 or WP_117445671.1 or DYD58_RS09940 [WP_027969049.1] or WP_117445669.1 or WP_117445668.1.
- 2 Cl- [extracellular space] + H+ [cytosol] ⇌ 2 Cl- [cytosol] + H+ [extracellular space]. Chloride/proton antiport, encoded by WP_181965535.1.
- H2O [cytosol] → H2O [extracellular space]. H2Ot5, no gene assigned.
- Mg [extracellular space] + H2O [cytosol] + ATP [cytosol] → Mg [cytosol] + ADP [cytosol] + Phosphate [cytosol] + H+ [cytosol]. Mg2+-importing ATPase (EC 3.6.3.2, 7.2.2.m), no gene assigned.
- fe3 [extracellular space] + H2O [cytosol] + ATP [cytosol] → fe3 [cytosol] + ADP [cytosol] + Phosphate [cytosol] + H+ [cytosol]. ATP phosphohydrolase (ferric-ion-transporting) (EC 3.6.3.30, 7.2.2.e), no gene assigned.
- O2 [extracellular space] ⇌ O2 [cytosol]. O2 transport via diffusion, no gene assigned.
- CO2 [extracellular space] ⇌ CO2 [cytosol]. CO2 transporter via diffusion, no gene assigned.
- H+ [extracellular space] + 4-Hydroxybenzoate [extracellular space] → 4-Hydroxybenzoate [cytosol] + H+ [cytosol]. 4-Hydroxybenzoate transport via proton symport, no gene assigned.
- CoA [extracellular space] → CoA [cytosol]. CoA transporter, no gene assigned.
- GTP [extracellular space] → GTP [cytosol]. GTP transport via diffusion (extracellular to periplasm), no gene assigned.
- 7-8-Diaminononanoate [cytosol] + H+ [cytosol] → H+ [extracellular space] + 7-8-Diaminononanoate [extracellular space]. Transport of 7,8-diaminononanoate, extracellular, no gene assigned.
- S-Adenosyl-L-methionine [extracellular space] + H+ [extracellular space] → S-Adenosyl-L-methionine [cytosol] + H+ [cytosol]. S-adenosylmethionine permease SAM3, no gene assigned.
- H+ [extracellular space] + Deoxyadenosine [extracellular space] → H+ [cytosol] + Deoxyadenosine [cytosol]. Transport of deoxyadenosine, extracellular, no gene assigned.
- TTP [extracellular space] → TTP [cytosol]. dTTP reversible uniport, no gene assigned.
- H2O [cytosol] + ATP [cytosol] + Heme [extracellular space] → ADP [cytosol] + Phosphate [cytosol] + Heme [cytosol] + H+ [cytosol]. Heme transport via ABC system, no gene assigned.
- H+ [extracellular space] + Thiamin [extracellular space] → H+ [cytosol] + Thiamin [cytosol]. Thiamine transporter, no gene assigned.
- H+ [extracellular space] + Chorismate [extracellular space] → H+ [cytosol] + Chorismate [cytosol]. chorismate transport in/out via proton symport, no gene assigned.
- Zn2+ [extracellular space] + H+ [cytosol] + K+ [cytosol] → Zn2+ [cytosol] + H+ [extracellular space] + K+ [extracellular space]. ZN2t4, no gene assigned.
- L-Tryptophan [extracellular space] + H+ [extracellular space] → L-Tryptophan [cytosol] + H+ [cytosol]. L-tryptophan transport in via proton symport (EC 2.A.3.1.-), no gene assigned.
- Mn2+ [extracellular space] + H+ [extracellular space] → Mn2+ [cytosol] + H+ [cytosol]. manganese transport in via proton symport (EC 2.A.55.-.-), no gene assigned.
- Co2+ [extracellular space] → Co2+ [cytosol]. cobalt (Co+2) transport via diffusion (extracellular to periplasm), no gene assigned.
- H+ [extracellular space] + 8-Amino-7-oxononanoate [extracellular space] → H+ [cytosol] + 8-Amino-7-oxononanoate [cytosol]. Transport of 8-amino-7-oxononanoate, extracellular, no gene assigned.
- dATP [extracellular space] → dATP [cytosol]. Dinucleoside transport (dATP), no gene assigned.
- H+ [extracellular space] + L-Tyrosine [extracellular space] → H+ [cytosol] + L-Tyrosine [cytosol]. TYRt6 (EC 2.A.3.1.-), no gene assigned.
- H+ [extracellular space] + Folate [extracellular space] → H+ [cytosol] + Folate [cytosol]. folate transport via proton simport, no gene assigned.
- H2O [cytosol] + ATP [cytosol] + Ala-His [extracellular space] → ADP [cytosol] + Phosphate [cytosol] + H+ [cytosol] + Ala-His [cytosol]. oligopeptide-transporting ATPase (EC 3.6.3.23, 3.A.1.5.-), no gene assigned.
- L-Phenylalanine [extracellular space] + H+ [extracellular space] → L-Phenylalanine [cytosol] + H+ [cytosol]. PHEt6 (EC 2.A.3.1.-), no gene assigned.
- 1,2-Diacyl-sn-glycerol dioctadecanoyl [extracellular space] → 1,2-Diacyl-sn-glycerol dioctadecanoyl [cytosol]. 1,2 diacylglycerol transport via flipping (periplasm to cytoplasm, n-C18:0), no gene assigned.
- H2O [cytosol] + ATP [cytosol] + GSH [extracellular space] → ADP [cytosol] + Phosphate [cytosol] + GSH [cytosol] + H+ [cytosol]. Reduced glutathione via ABC system (periplasm) (EC 7.4.2.i), no gene assigned.
- H2O [cytosol] + ATP [cytosol] + Ala-Ala [extracellular space] → ADP [cytosol] + Phosphate [cytosol] + H+ [cytosol] + Ala-Ala [cytosol]. D-alanyl-D-alanine (DalaDala) transport via ABC system (periplasm) (EC 3.6.3.23), no gene assigned.
- 2 H+ [cytosol] + Mg [extracellular space] → 2 H+ [extracellular space] + Mg [cytosol]. magnesium (Mg+2) transport in/out via proton antiport (periplasm), no gene assigned.
- H+ [cytosol] + fe3 [extracellular space] → H+ [extracellular space] + fe3 [cytosol]. TRANS-RXNBWI-115525, no gene assigned.
- Cu2+ [extracellular space] + H2O [cytosol] + ATP [cytosol] → Cu2+ [cytosol] + ADP [cytosol] + Phosphate [cytosol] + H+ [cytosol]. Copper transport via ABC system, encoded by WP_117447270.1 or WP_117447081.1 or WP_117447078.1.
- H2O [cytosol] + ATP [cytosol] + Cu2+ [cytosol] → ADP [cytosol] + Phosphate [cytosol] + Cu2+ [extracellular space] + H+ [cytosol]. Copper-transporting ATPase (EC 3.6.3.-, 3.6.3.4, 3.A.3.-.-), encoded by WP_117447270.1 or WP_117447081.1 or WP_117447078.1.
- cytochrome-aa-red [cytosol] + 0.5 O2 [cytosol] + 4 H+ [cytosol] → cytochrome-aa-ox [cytosol] + H2O [cytosol] + 2 H+ [extracellular space]. cytochrome-aa oxidase (2 protons translocated), no gene assigned.
- Menaquinol 8 [cytosol] + cytochrome-aa-ox [cytosol] → 2 H+ [extracellular space] + Menaquinone 8 [cytosol] + cytochrome-aa-red [cytosol]. cytochrome-aa reductase (menaquinol: 2 protons), no gene assigned.